AGORA2 Streptococcus pneumoniae SV35: Cell wall biosynthesis
Organism: Streptococcus pneumoniae SV35
52 reactions and 21 genes.

1. CDP-glycerol polyglycerophosphate glycerophosphotransferase
   N-Acetyl-beta-D-mannosaminyl-1,4-N-acetyl-D- glucosaminyldiphosphoundecaprenol + 45 CDPglycerol ⇌ 45 CMP + 45 H+ + Prenol-45n teichoic acid  (cytosol)

2. D-alanine-polyphosphoribitol ligase
   45 D-alanine + 45 ATP + Prenol-45n teichoic acid → 45 AMP + 45 H2O + 45 Diphosphate + Prenol-45n teichoic acid-alanine substituted  (cytosol)
   Genes: CGSSPSV35_RS13670 and CGSSPSV35_RS13680 and CGSSPSV35_RS13675 and CGSSPSV35_RS0103720

3. Teichoic acid D-alanine substituted export
   Peptidoglycan polymer (n-1 subunits) + Prenol-45n teichoic acid-alanine substituted ⇌ glycerol teichoic acid (n=45), linked, D-ala substituted + Undecaprenyl phosphate  (cytosol)

4. UDP-N-acetylglucosamine:undecaprenylphosphate N-acetylglucosamine -1-phosphate transferase, EC 2.7.8.33
   UDP-N-acetyl-alpha-D-glucosamine(2-) + Undecaprenyl phosphate → UMP + Undecaprenyl diphospho N-acetyl-glucosamine  (cytosol)

5. Minor teichoic acid synthesis (n=30)
   H2O + 30 UDP-N-acetyl-D-galactosamine(2-) + 30 UDPglucose ⇌ minor teichoic acid (acetylgalactosamine glucose phosphate, n=30) + 30 UDP + 30 UMP  (cytosol)

6. phospho-N-acetylmuramoyl-pentapeptide-transferase (gamma-glutamate), EC 2.7.8.13
   UDP-N-acetylmuramoyl-L-alanyl-gamma-D-glutamyl-L-lysyl-D-alanyl-D-alanine + Undecaprenyl phosphate → Undecaprenyl-diphospho-N-acetylmuramoyl-L-alanyl-gamma-D-glutamyl-L-lysyl-D-alanyl-D-alanine + UMP  (cytosol)
   Genes: CGSSPSV35_RS06100

7. UDP-N-acetylglucosamine-N-acetylmuramyl-(pentapeptide)pyrophosphoryl-undecaprenol N-acetylglucosamine transferase, EC 2.4.1.227
   Undecaprenyl-diphospho-N-acetylmuramoyl-L-alanyl-gamma-D-glutamyl-L-lysyl-D-alanyl-D-alanine + UDP-N-acetyl-alpha-D-glucosamine(2-) → H+ + Undecaprenyl-diphospho-N-acetylmuramoyl-(N-acetylglucosamine)-L-alanyl-gamma-D-glutamyl-L-lysyl-D-alanyl-D-alanine + UDP  (cytosol)
   Genes: CGSSPSV35_RS07530

8. glutamine synthetase (uaaGgla), EC 6.3.1.2
   ATP + Ammonium + Undecaprenyl-diphospho-N-acetylmuramoyl-(N-acetylglucosamine)-L-alanyl-gamma-D-glutamyl-L-lysyl-D-alanyl-D-alanine → ADP + H+ + phosphate + Undecaprenyl-diphospho-N-acetylmuramoyl-(N-acetylglucosamine)-L-alanyl-D-isoglutaminyl-L-lysyl-D-alanyl-D-alanine  (cytosol)
   Genes: CGSSPSV35_RS06800

9. phospho-N-acetylmuramoyl-pentapeptide-transferase (meso-2,6-diaminopimelate), EC 2.7.8.13
   Undecaprenyl phosphate + UDP-N-acetylmuramoyl-L-alanyl-D-glutamyl-meso-2,6-diaminopimeloyl-D-alanyl-D-alanine → Undecaprenyl-diphospho-N-acetylmuramoyl-L-alanyl-D-glutamyl-meso-2,6-diaminopimeloyl-D-alanyl-D-alanine + UMP  (cytosol)
   Genes: CGSSPSV35_RS06100

10. UDP-N-acetylglucosamine-N-acetylmuramyl-(pentapeptide)pyrophosphoryl-undecaprenol N-acetylglucosamine transferase, EC 2.4.1.227
   UDP-N-acetyl-alpha-D-glucosamine(2-) + Undecaprenyl-diphospho-N-acetylmuramoyl-L-alanyl-D-glutamyl-meso-2,6-diaminopimeloyl-D-alanyl-D-alanine → H+ + Undecaprenyl-diphospho-N-acetylmuramoyl-(N-acetylglucosamine)-L-ala-D-glu-meso-2,6-diaminopimeloyl-D-ala-D-ala + UDP  (cytosol)
   Genes: CGSSPSV35_RS07530

11. glutamine synthetase (uaagmda), EC 6.3.1.2
   ATP + Ammonium + Undecaprenyl-diphospho-N-acetylmuramoyl-(N-acetylglucosamine)-L-ala-D-glu-meso-2,6-diaminopimeloyl-D-ala-D-ala → ADP + H+ + phosphate + Undecaprenyl-diphospho-N-acetylmuramoyl-(N-acetylglucosamine)-L-alanyl-D-glutaminyl-meso-2,6-diaminopimeloyl-D-alanyl-D-alanine  (cytosol)
   Genes: CGSSPSV35_RS06800

12. Peptidoglycan subunit synthesis
   Peptidoglycan polymer (n-1 subunits) + H+ + Undecaprenyl-diphospho-N-acetylmuramoyl-(N-acetylglucosamine)-L-ala-D-glu-meso-2,6-diaminopimeloyl-D-ala-D-ala → Peptidoglycan polymer (n subunits) + CO2 + Undecaprenyl diphosphate  (cytosol)
   Genes: CGSSPSV35_RS06255 or CGSSPSV35_RS13145 or CGSSPSV35_RS03980

13. undecaprenyl-diphosphatase, EC 3.6.1.27
   H2O + Undecaprenyl diphosphate → H+ + phosphate + Undecaprenyl phosphate  (cytosol)
   Genes: CGSSPSV35_RS06660

14. Teichoic acid glucose substituted export
   Peptidoglycan polymer (n-1 subunits) + Prenol-45n teichoic acid-glucose substituted ⇌ glycerol teichoic acid (n=45), linked, glucose substituted + Undecaprenyl phosphate  (cytosol)

15. Teichoic acid unsubstituted export
   Peptidoglycan polymer (n-1 subunits) + Prenol-45n teichoic acid ⇌ glycerol teichoic acid (n=45), linked, unsubstituted + Undecaprenyl phosphate  (cytosol)

16. Polyglycerol-phosphate alpha-glucosyltransferase
   Prenol-45n teichoic acid + 45 UDPglucose ⇌ 45 H+ + Prenol-45n teichoic acid-glucose substituted + 45 UDP  (cytosol)

17. glucosamine-1-phosphate N-acetyltransferase, EC 2.3.1.157
   Acetyl-CoA + D-Glucosamine 1-phosphate → N-Acetyl-D-glucosamine 1-phosphate + CoA + H+  (cytosol)
   Genes: 497738.3.1109_5_4.peg

18. glutamine synthetase (uaaAgld), EC 6.3.1.2
   ATP + Ammonium + Undecaprenyl-diphospho-N-acetylmuramoyl-(N-acetylglucosamine)-L-alanyl-D-glutamyl-L-lysyl-D-alanyl-D-alanine → ADP + H+ + phosphate + Undecaprenyl-diphospho-N-acetylmuramoyl-(N-acetylglucosamine)-L-alanyl-D-glutaminyl-L-lysyl-D-alanyl-D-alanine  (cytosol)
   Genes: CGSSPSV35_RS06800

19. Hexadecanoyl(palmitoyl)-glycerol-3-phosphate O-acyltransferase
   Glycerol 3-phosphate + fa6coa,Iso-C16:0 CoA Isohexadecanoyl-CoA ⇌ 1-hexadecanoyl-sn-glycerol 3-phosphate + CoA  (cytosol)
   Genes: CGSSPSV35_RS08245 and CGSSPSV35_RS04845

20. isoheptadecanoyl-UDP-glucosyltransferase (monoglucosyl)
   1,2-Diisoheptadecanoyl-sn-glycerol + UDPglucose ⇌ H+ + Monoglucosyl-1,2 diisoheptadecanoylglycerol + UDP  (cytosol)

21. isoheptadecanoyl-UDP-glucosyltransferase (diglucosyl)
   Monoglucosyl-1,2 diisoheptadecanoylglycerol + UDPglucose ⇌ Diglucosyl-1,2 diisoheptadecanoylglycerol + H+ + UDP  (cytosol)

22. isoheptadecanoyl-lipoteichoic acid synthesis (n=24), linked, unsubstituted, EC 2.7.8.12
   24 CDPglycerol + Diglucosyl-1,2 diisoheptadecanoylglycerol ⇌ 24 CMP + 24 H+ + Isoheptadecanoyllipoteichoic acid (n=24), linked, unsubstituted  (cytosol)

23. Isoheptadecanoyl-lipoteichoic acid synthesis n=24 linked glucose substituted
   Isoheptadecanoyllipoteichoic acid (n=24), linked, unsubstituted + 24 UDPglucose ⇌ 24 H+ + Isoheptadecanoyllipoteichoic acid (n=24), linked, glucose substituted + 24 UDP  (cytosol)

24. Isoheptadecanoyl-lipoteichoic acid synthesis n=24 unlinked D-alanine substituted
   24 D-alanine + 24 ATP + Isoheptadecanoyllipoteichoic acid (n=24), linked, unsubstituted → 24 AMP + 24 H2O + Isoheptadecanoyllipoteichoic acid (n=24), linked, D-alanine substituted + 24 Diphosphate  (cytosol)
   Genes: CGSSPSV35_RS13670

25. isoheptadecanoyl-lipoteichoic acid synthesis (n=24), linked, N-acetylglucosamine substituted, EC 2.7.8.-
   Isoheptadecanoyllipoteichoic acid (n=24), linked, unsubstituted + 24 UDP-N-acetyl-alpha-D-glucosamine(2-) ⇌ 24 H+ + Isoheptadecanoyllipoteichoic acid (n=24), linked, N-acetyl-D-glucosamine + 24 UDP  (cytosol)

26. phosphoglucosamine mutase, EC 5.4.2.10
   D-Glucosamine 1-phosphate ⇌ D-Glucosamine 6-phosphate  (cytosol)
   Genes: 497738.3.1730_3.peg

27. Stearoyl-glycerol-3-phosphate O-acyltransferase
   Glycerol 3-phosphate + Stearoyl-CoA (n-C18:0CoA) → 1-octadecanoyl-sn-glycerol 3-phosphate + CoA  (cytosol)
   Genes: CGSSPSV35_RS08245 and CGSSPSV35_RS04845

28. Stearoyl-UDP-glucosyltransferase monoglucosyl
   1,2-Diacyl-sn-glycerol (dioctadecanoyl, n-C18:0) + UDPglucose → H+ + Monoglucosyl-1,2 distearoylglycerol + UDP  (cytosol)

29. Stearoyl-UDP-glucosyltransferase diglucosyl
   Monoglucosyl-1,2 distearoylglycerol + UDPglucose → Diglucosyl-1,2 distearoylglycerol + H+ + UDP  (cytosol)

30. stearoyl-lipoteichoic acid synthesis (n=24), linked, unsubstituted, EC 2.7.8.12
   24 CDPglycerol + Diglucosyl-1,2 distearoylglycerol ⇌ 24 CMP + 24 H+ + Stearoyllipoteichoic acid (n=24), linked, unsubstituted  (cytosol)

31. Stearoyl-lipoteichoic acsd synthesis n=24 linked glucose substituted
   Stearoyllipoteichoic acid (n=24), linked, unsubstituted + 24 UDPglucose ⇌ 24 H+ + Stearoyllipoteichoic acid (n=24), linked, glucose substituted + 24 UDP  (cytosol)

32. Stearoyl-lipoteichoic acid synthesis n=24 unlinked D-alanine substituted
   24 D-alanine + 24 ATP + Stearoyllipoteichoic acid (n=24), linked, unsubstituted → 24 AMP + 24 H2O + 24 Diphosphate + Stearoyllipoteichoic acid (n=24), linked, D-alanine substituted  (cytosol)
   Genes: CGSSPSV35_RS13670

33. stearoyl-lipoteichoic acid synthesis (n=24), linked, N-acetylglucosamine substituted, EC 2.7.8.-
   Stearoyllipoteichoic acid (n=24), linked, unsubstituted + 24 UDP-N-acetyl-alpha-D-glucosamine(2-) ⇌ 24 H+ + Stearoyllipoteichoic acid (n=24), linked, N-acetyl-D-glucosamine + 24 UDP  (cytosol)

34. Tetradecanoyl-CoA(myristoyl)-glycerol-3-phosphate O-acyltransferase
   Glycerol 3-phosphate + Tetradecanoyl-CoA (n-C14:0CoA) ⇌ 1-tetradecanoyl-sn-glycerol 3-phosphate + CoA  (cytosol)
   Genes: CGSSPSV35_RS08245 and CGSSPSV35_RS04845

35. DTDP-4-Dehydrorhamnose 3, 5-Epimerase, EC 5.1.3.13
   dTDP-4-dehydro-6-deoxy-alpha-D-glucose(2-) → dTDP-4-dehydro-6-deoxy-L-mannose(2-)  (cytosol)
   Genes: CGSSPSV35_RS06220

36. anteisoheptadecanoyl-lipoteichoic acid synthesis (n=24), linked, unsubstituted, EC 2.7.8.12
   24 CDPglycerol + Diglucosyl-1,2 dianteisoheptadecanoylglycerol ⇌ Anteisoheptadecanoyllipoteichoic acid (n=24), linked, unsubstituted + 24 CMP + 24 H+  (cytosol)

37. Anteisoheptadecanoyl-lipoteichoic acid synthesis n=24 linked glucose substituted
   Anteisoheptadecanoyllipoteichoic acid (n=24), linked, unsubstituted + 24 UDPglucose ⇌ Anteisoheptadecanoyllipoteichoic acid (n=24), linked, glucose substituted + 24 H+ + 24 UDP  (cytosol)

38. Anteisoheptadecanoyl-lipoteichoic acid synthesis n=24 unlinked D-alanine substituted
   Anteisoheptadecanoyllipoteichoic acid (n=24), linked, unsubstituted + 24 D-alanine + 24 ATP → Anteisoheptadecanoyllipoteichoic acid (n=24), linked, D-alanine substituted + 24 AMP + 24 H2O + 24 Diphosphate  (cytosol)
   Genes: CGSSPSV35_RS13670

39. anteisoheptadecanoyl-lipoteichoic acid synthesis (n=24), linked, N-acetylglucosamine substituted, EC 2.7.8.-
   Anteisoheptadecanoyllipoteichoic acid (n=24), linked, unsubstituted + 24 UDP-N-acetyl-alpha-D-glucosamine(2-) ⇌ Anteisoheptadecanoyllipoteichoic acid (n=24), linked, N-acetyl-D-glucosamine + 24 H+ + 24 UDP  (cytosol)

40. Myristoyl-lipoteichoic acid synthesis n=24 unlinked D-alanine substituted
   24 D-alanine + 24 ATP + Myristoyllipoteichoic acid (n=24), linked, unsubstituted → 24 AMP + 24 H2O + Myristoyllipoteichoic acid (n=24), linked, D-alanine substituted + 24 Diphosphate  (cytosol)
   Genes: CGSSPSV35_RS13670

41. Palmitoyl-lipoteichoic acid synthesis n=24 unlinked D-alanine substituted
   24 D-alanine + 24 ATP + Palmitoyllipoteichoic acid (n=24), linked, unsubstituted → 24 AMP + 24 H2O + Palmitoyllipoteichoic acid (n=24), linked, D-alanine substituted + 24 Diphosphate  (cytosol)
   Genes: CGSSPSV35_RS13670

42. Anteisopentadecanoyl-lipoteichoic acid synthesis n=24 unlinked D-alanine substituted
   Anteisopentadecanoyllipoteichoic acid (n=24), linked, unsubstituted + 24 D-alanine + 24 ATP → Anteisopentadecanoyllipoteichoic acid (n=24), linked, D-alanine substituted + 24 AMP + 24 H2O + 24 Diphosphate  (cytosol)
   Genes: CGSSPSV35_RS13670

43. Isotetradecanoyl-lipoteichoic acid synthesis n=24 unlinked D-alanine substituted
   24 D-alanine + 24 ATP + Isotetradecanoyllipoteichoic acid (n=24), linked, unsubstituted → 24 AMP + 24 H2O + Isotetradecanoyllipoteichoic acid (n=24), linked, D-alanine substituted + 24 Diphosphate  (cytosol)
   Genes: CGSSPSV35_RS13670

44. Isopentadecanoyl-lipoteichoic acid synthesis n=24 unlinked D-alanine substituted
   24 D-alanine + 24 ATP + Isopentadecanoyllipoteichoic acid (n=24), linked, unsubstituted → 24 AMP + 24 H2O + Isopentadecanoyllipoteichoic acid (n=24), linked, D-alanine substituted + 24 Diphosphate  (cytosol)
   Genes: CGSSPSV35_RS13670

45. Isohexadecanoyl-lipoteichoic acid synthesis n=24 unlinked D-alanine substituted
   24 D-alanine + 24 ATP + Isohexadecanoyllipoteichoic acid (n=24), linked, unsubstituted → 24 AMP + 24 H2O + Isohexadecanoyllipoteichoic acid (n=24), linked, D-alanine substituted + 24 Diphosphate  (cytosol)
   Genes: CGSSPSV35_RS13670

46. UDP-N-acetylenolpyruvoylglucosamine reductase, EC 1.1.1.158
   H+ + NADPH + UDP-N-acetyl-3-O-(1-carboxyvinyl)-D-glucosamine → NADP+ + UDP-N-acetylmuramate  (cytosol)
   Genes: CGSSPSV35_RS10950

47. UDP-N-acetylmuramoyl-L-alanine synthetase, EC 6.3.2.8
   L-alanine + ATP + UDP-N-acetylmuramate → ADP + H+ + phosphate + UDP-N-acetylmuramoyl-L-alanine  (cytosol)
   Genes: CGSSPSV35_RS11510

48. UDP-N-acetylmuramoyl-L-alanyl-D-glutamate synthetase, EC 6.3.2.9
   ATP + D-Glutamate + UDP-N-acetylmuramoyl-L-alanine → ADP + H+ + phosphate + UDP-N-acetylmuramoyl-L-alanyl-D-glutamate  (cytosol)
   Genes: CGSSPSV35_RS07525

49. UDP-N-acetylmuramoyl-L-alanyl-D-glutamyl-meso-2,6-diaminopimelate synthetase, EC 6.3.2.13
   meso-2,6-Diaminoheptanedioate + ATP + UDP-N-acetylmuramoyl-L-alanyl-D-glutamate → ADP + H+ + phosphate + UDP-N-acetylmuramoyl-L-alanyl-D-gamma-glutamyl-meso-2,6-diaminopimelate  (cytosol)

50. UDP-N-acetylmuramoyl-L-alanyl-D-glutamyl-meso-2,6-diaminopimeloyl-D-alanyl-D-alanine synthetase, EC 6.3.2.15
   D-Alanyl-D-alanine + ATP + UDP-N-acetylmuramoyl-L-alanyl-D-gamma-glutamyl-meso-2,6-diaminopimelate → ADP + H+ + phosphate + UDP-N-acetylmuramoyl-L-alanyl-D-glutamyl-meso-2,6-diaminopimeloyl-D-alanyl-D-alanine  (cytosol)

51. Undecaprenyl diphosphate synthase, EC 2.5.1.31
   Farnesyl diphosphate + 8 Isopentenyl diphosphate → 8 Diphosphate + Undecaprenyl diphosphate  (cytosol)
   Genes: CGSSPSV35_RS05810

52. URFGTT, EC 2.1.1.-
   2-Octaprenyl-6-methoxy-1,4-benzoquinone + S-Adenosyl-L-methionine → 2-Octaprenyl-3-methyl-6-methoxy-1,4-benzoquinone + S-Adenosyl-L-homocysteine + H+  (cytosol)
   Genes: 497738.3.1747_13.peg